One subsystem of EMBL GEMs Arcobacter faecis AF1078, a genome-scale metabolic model of Arcobacter faecis AF1078: 105 reactions and 9 genes.
The model file names no subsystems; reactions are grouped by the subsystem or pathway that their identifiers have in BiGG, VMH, KEGG or MetaCyc, so a group may be only a fragment of its pathway.

- 2-Acyl-sn-glycero-3-phosphoethanolamine (n-C14:0) + ATP + Tetradecanoate (n-C14:0) => AMP + Phosphatidylethanolamine (ditetradecanoyl, n-C14:0) + Diphosphate in the cytosol. 2-acyl-glycerophospho-ethanolamine acyltransferase (n-C14:0), encoded by WP_026805013.1.
- 2-Acyl-sn-glycero-3-phosphoethanolamine (n-C16:0) + ATP + Hexadecanoate (n-C16:0) => AMP + Phosphatidylethanolamine (dihexadecanoyl, n-C16:0) + Diphosphate in the cytosol. 2-acyl-glycerophospho-ethanolamine acyltransferase (n-C16:0) (EC 2.3.1.40), encoded by WP_026805013.1.
- 2-Acyl-sn-glycero-3-phosphoethanolamine (n-C16:1) + ATP + Hexadecenoate (n-C16:1) => AMP + Phosphatidylethanolamine (dihexadec-9enoyl, n-C16:1) + Diphosphate in the cytosol. 2-acyl-glycerophospho-ethanolamine acyltransferase (n-C16:1), encoded by WP_026805013.1.
- 2-Acyl-sn-glycero-3-phosphoethanolamine (n-C18:1) + ATP + Octadecenoate (n-C18:1) => AMP + Phosphatidylethanolamine (dioctadec-11-enoyl, n-C18:1) + Diphosphate in the cytosol. 2-acyl-glycerophospho-ethanolamine acyltransferase (n-C18:1), encoded by WP_026805013.1.
- 2-Acyl-sn-glycero-3-phosphoglycerol (n-C14:0) + ATP + Tetradecanoate (n-C14:0) => AMP + Phosphatidylglycerol (ditetradecanoyl, n-C14:0) + Diphosphate in the cytosol. 2-acyl-glycerophospho-glycerol acyltransferase (n-C14:0), encoded by WP_026805013.1.
- 2-Acyl-sn-glycero-3-phosphoglycerol (n-C16:0) + ATP + Hexadecanoate (n-C16:0) => AMP + Phosphatidylglycerol (dihexadecanoyl, n-C16:0) + Diphosphate in the cytosol. 2-acyl-glycerophospho-glycerol acyltransferase (n-C16:0), encoded by WP_026805013.1.
- 2-Acyl-sn-glycero-3-phosphoglycerol (n-C16:1) + ATP + Hexadecenoate (n-C16:1) => AMP + Phosphatidylglycerol (dihexadec-9-enoyl, n-C16:1) + Diphosphate in the cytosol. 2-acyl-glycerophospho-glycerol acyltransferase (n-C16:1), encoded by WP_026805013.1.
- 2-Acyl-sn-glycero-3-phosphoglycerol (n-C18:1) + ATP + Octadecenoate (n-C18:1) => AMP + Phosphatidylglycerol (dioctadec-11-enoyl, n-C18:1) + Diphosphate in the cytosol. 2-acyl-glycerophospho-glycerol acyltransferase (n-C18:1), encoded by WP_026805013.1.
- Dodecanoyl-ACP (n-C12:0ACP) + H+ + Phosphate => Acyl carrier protein + Dodecanoly-phosphate (n-C12:0) in the cytosol. Acyl-(acyl carrier protein):phosphate acyltransferase (C12:0), encoded by WP_026805107.1.
- Dodecanoly-phosphate (n-C12:0) + Glycerol 3-phosphate => 1-dodecanoyl-sn-glycerol 3-phosphate + H+ + Phosphate in the cytosol. Acyl-phosphate:glycerol-3-phosphate acyltransferase (C12:0), encoded by WP_026805063.1.
- 1-dodecanoyl-sn-glycerol 3-phosphate + Dodecanoyl-ACP (n-C12:0ACP) => Acyl carrier protein + 1,2-didodecanoyl-sn-glycerol 3-phosphate in the cytosol. 1-tetradecanoyl-sn-glycerol 3-phosphate O-acyltransferase (n-C12:0) (EC 2.3.1.51), encoded by WP_026805256.1.
- CTP + H+ + 1,2-didodecanoyl-sn-glycerol 3-phosphate => CDP-1,2-didodecanoylglycerol + Diphosphate in the cytosol. CDP-diacylglycerol synthetase (n-C12:0) (EC 2.7.7.41), encoded by WP_026805060.1.
- CDP-1,2-didodecanoylglycerol + Glycerol 3-phosphate => CMP + H+ + Phosphatidylglycerophosphate (didodecanoyl, n-C12:0) in the cytosol. Phosphatidylglycerol synthase (n-C12:0) (EC 2.7.8.5), no gene assigned.
- H2O + 1,2-didodecanoyl-sn-glycerol 3-phosphate => 1,2-Diacyl-sn-glycerol (didodecanoyl, n-C12:0) + Phosphate in the cytosol. Phosphatidate phosphatase (n-C12:0), no gene assigned.
- 1,2-Diacyl-sn-glycerol (didodecanoyl, n-C12:0) + ATP => ADP + H+ + 1,2-didodecanoyl-sn-glycerol 3-phosphate in the cytosol. Diacylglycerol kinase (n-C12:0), encoded by WP_026806386.1.
- H+ + Myristoyl-ACP (n-C14:0ACP) + Phosphate => Acyl carrier protein + Tetradecanoyl-phosphate (n-C14:0) in the cytosol. Acyl-(acyl carrier protein):phosphate acyltransferase (C14:0), encoded by WP_026805107.1.
- Glycerol 3-phosphate + Tetradecanoyl-phosphate (n-C14:0) => 1-tetradecanoyl-sn-glycerol 3-phosphate + H+ + Phosphate in the cytosol. Acyl-phosphate:glycerol-3-phosphate acyltransferase (C14:0), encoded by WP_026805063.1.
- 1-tetradecanoyl-sn-glycerol 3-phosphate + Myristoyl-ACP (n-C14:0ACP) => Acyl carrier protein + 1,2-ditetradecanoyl-sn-glycerol 3-phosphate in the cytosol. 1-tetradecanoyl-sn-glycerol 3-phosphate O-acyltransferase (n-C14:0) (EC 2.3.1.51), encoded by WP_026805256.1.
- CTP + H+ + 1,2-ditetradecanoyl-sn-glycerol 3-phosphate => CDP-1,2-ditetradecanoylglycerol + Diphosphate in the cytosol. CDP-diacylglycerol synthetase (n-C14:0) (EC 2.7.7.41), encoded by WP_026805060.1.
- CDP-1,2-ditetradecanoylglycerol + Glycerol 3-phosphate => CMP + H+ + Phosphatidylglycerophosphate (ditetradecanoyl, n-C14:0) in the cytosol. Phosphatidylglycerol synthase (n-C14:0), no gene assigned.
- H2O + 1,2-ditetradecanoyl-sn-glycerol 3-phosphate => 1,2-Diacyl-sn-glycerol (ditetradecanoyl, n-C14:0) + Phosphate in the cytosol. Phosphatidate phosphatase (n-C14:0), no gene assigned.
- 1,2-Diacyl-sn-glycerol (ditetradecanoyl, n-C14:0) + ATP => ADP + H+ + 1,2-ditetradecanoyl-sn-glycerol 3-phosphate in the cytosol. Diacylglycerol kinase (n-C14:0), encoded by WP_026806386.1.
- H+ + Phosphate + Cis-tetradec-7-enoyl-[acyl-carrier protein] (n-C14:1) => Acyl carrier protein + Tetradecanoyl-phosphate (n-C14:1) in the cytosol. Acyl-(acyl carrier protein):phosphate acyltransferase (C14:1), encoded by WP_026805107.1.
- Glycerol 3-phosphate + Tetradecanoyl-phosphate (n-C14:1) => 1-tetradec-7-enoyl-sn-glycerol 3-phosphate + H+ + Phosphate in the cytosol. Acyl-phosphate:glycerol-3-phosphate acyltransferase (C14:1), encoded by WP_026805063.1.
- 1-tetradec-7-enoyl-sn-glycerol 3-phosphate + Cis-tetradec-7-enoyl-[acyl-carrier protein] (n-C14:1) => Acyl carrier protein + 1,2-ditetradec-7-enoyl-sn-glycerol 3-phosphate in the cytosol. 1-tetradec-7-enoyl-sn-glycerol 3-phosphate O-acyltransferase (n-C14:1) (EC 2.3.1.51), no gene assigned.
- H2O + 1,2-ditetradec-7-enoyl-sn-glycerol 3-phosphate => 1,2-Diacyl-sn-glycerol (ditetradec-7-enoyl, n-C14:1) + Phosphate in the cytosol. Phosphatidate phosphatase (n-C14:1), no gene assigned.
- 1,2-Diacyl-sn-glycerol (ditetradec-7-enoyl, n-C14:1) + ATP => ADP + H+ + 1,2-ditetradec-7-enoyl-sn-glycerol 3-phosphate in the cytosol. Diacylglycerol kinase (n-C14:1), encoded by WP_026806386.1.
- H+ + Palmitoyl-ACP (n-C16:0ACP) + Phosphate => Acyl carrier protein + Hexadecanoyl-phosphate (n-C16:0) in the cytosol. Acyl-(acyl carrier protein):phosphate acyltransferase (C16:0), encoded by WP_026805107.1.
- Glycerol 3-phosphate + Hexadecanoyl-phosphate (n-C16:0) => 1-hexadecanoyl-sn-glycerol 3-phosphate + H+ + Phosphate in the cytosol. Acyl-phosphate:glycerol-3-phosphate acyltransferase (C16:0), encoded by WP_026805063.1.
- 1-hexadecanoyl-sn-glycerol 3-phosphate + Palmitoyl-ACP (n-C16:0ACP) => Acyl carrier protein + 1,2-dihexadecanoyl-sn-glycerol 3-phosphate in the cytosol. 1-hexadecanoyl-sn-glycerol 3-phosphate O-acyltransferase (n-C16:0) (EC 2.3.1.51), encoded by WP_026805256.1.
- CTP + H+ + 1,2-dihexadecanoyl-sn-glycerol 3-phosphate => CDP-1,2-dihexadecanoylglycerol + Diphosphate in the cytosol. CDP-diacylglycerol synthetase (n-C16:0) (EC 2.7.7.41), encoded by WP_026805060.1.
- CDP-1,2-dihexadecanoylglycerol + Myo-Inositol => CMP + H+ + Phosphatidyl 1D myo inositol in the cytosol. CDPPT160, no gene assigned.
- H+ + Cis-hexadec-9-enoyl-[acyl-carrier protein] (n-C16:1) + Phosphate => Acyl carrier protein + Hexadecanoyl-phosphate (n-C16:1) in the cytosol. Acyl-(acyl carrier protein):phosphate acyltransferase (C16:1), encoded by WP_026805107.1.
- Glycerol 3-phosphate + Hexadecanoyl-phosphate (n-C16:1) => 1-hexadec-9-enoyl-sn-glycerol 3-phosphate + H+ + Phosphate in the cytosol. Acyl-phosphate:glycerol-3-phosphate acyltransferase (C16:1), encoded by WP_026805063.1.
- 1-hexadec-9-enoyl-sn-glycerol 3-phosphate + Cis-hexadec-9-enoyl-[acyl-carrier protein] (n-C16:1) => Acyl carrier protein + 1,2-dihexadec-9-enoyl-sn-glycerol 3-phosphate in the cytosol. 1-hexadec-7-enoyl-sn-glycerol 3-phosphate O-acyltransferase (n-C16:1) (EC 2.3.1.51), encoded by WP_026805256.1.
- CTP + H+ + 1,2-dihexadec-9-enoyl-sn-glycerol 3-phosphate => CDP-1,2-dihexadec-9-enoylglycerol + Diphosphate in the cytosol. CDP-diacylglycerol synthetase (n-C16:1) (EC 2.7.7.41), encoded by WP_026805060.1.
- CDP-1,2-dihexadec-9-enoylglycerol + Glycerol 3-phosphate => CMP + H+ + Phosphatidylglycerophosphate (dihexadec-9-enoyl, n-C16:1) in the cytosol. Phosphatidylglycerol synthase (n-C16:1) (EC 2.7.8.5), no gene assigned.
- H+ + Octadecanoyl-ACP (n-C18:0ACP) + Phosphate => Acyl carrier protein + Octadecanoyl-phosphate (n-C18:0) in the cytosol. Acyl-(acyl carrier protein):phosphate acyltransferase (C18:0), encoded by WP_026805107.1.
- Glycerol 3-phosphate + Octadecanoyl-phosphate (n-C18:0) => 1-octadecanoyl-sn-glycerol 3-phosphate + H+ + Phosphate in the cytosol. Acyl-phosphate:glycerol-3-phosphate acyltransferase (C18:0), encoded by WP_026805063.1.
- 1-octadecanoyl-sn-glycerol 3-phosphate + Octadecanoyl-ACP (n-C18:0ACP) => Acyl carrier protein + 1,2-dioctadecanoyl-sn-glycerol 3-phosphate in the cytosol. 1-octadecanoyl-sn-glycerol 3-phosphate O-acyltransferase (n-C18:0) (EC 2.3.1.51), encoded by WP_026805256.1.
- CTP + H+ + 1,2-dioctadecanoyl-sn-glycerol 3-phosphate => CDP-1,2-dioctadecanoylglycerol + Diphosphate in the cytosol. CDP-diacylglycerol synthetase (n-C18:0) (EC 2.7.7.41), encoded by WP_026805060.1.
- CDP-1,2-dioctadecanoylglycerol + Glycerol 3-phosphate => CMP + H+ + Phosphatidylglycerophosphate (dioctadecanoyl, n-C18:0) in the cytosol. Phosphatidylglycerol synthase (n-C18:0) (EC 2.7.8.5), no gene assigned.
- H2O + 1,2-dioctadecanoyl-sn-glycerol 3-phosphate => 1,2-Diacyl-sn-glycerol (dioctadecanoyl, n-C18:0) + Phosphate in the cytosol. Phosphatidate phosphatase (n-C18:0), no gene assigned.
- 1,2-Diacyl-sn-glycerol (dioctadecanoyl, n-C18:0) + ATP => ADP + H+ + 1,2-dioctadecanoyl-sn-glycerol 3-phosphate in the cytosol. Diacylglycerol kinase (n-C18:0), encoded by WP_026806386.1.
- H2O + Octadecanoyl-phosphate (n-C18:0) => 2 H+ + Octadecanoate (n-C18:0) + Phosphate in the cytosol. Acylphosphatase (C18:0), no gene assigned.
- 2-Acyl-sn-glycero-3-phosphoethanolamine (n-C18:0) + ATP + Octadecanoate (n-C18:0) => AMP + Phosphatidylethanolamine (dioctadecanoyl, n-C18:0) + Diphosphate in the cytosol. 2-acyl-glycerophospho-ethanolamine acyltransferase (n-C18:0) (EC 2.3.1.40), encoded by WP_026805013.1.
- 2-Acyl-sn-glycero-3-phosphoglycerol (n-C18:0) + ATP + Octadecanoate (n-C18:0) => AMP + Phosphatidylglycerol (dioctadecanoyl, n-C18:0) + Diphosphate in the cytosol. 2-acyl-glycerophospho-glycerol acyltransferase (n-C18:0), encoded by WP_026805013.1.
- H+ + Cis-octadec-11-enoyl-[acyl-carrier protein] (n-C18:1) + Phosphate => Acyl carrier protein + Octadecanoyl-phosphate (n-C18:1) in the cytosol. Acyl-(acyl carrier protein):phosphate acyltransferase (C18:1), encoded by WP_026805107.1.
- Glycerol 3-phosphate + Octadecanoyl-phosphate (n-C18:1) => 1-octadec-11-enoyl-sn-glycerol 3-phosphate + H+ + Phosphate in the cytosol. Acyl-phosphate:glycerol-3-phosphate acyltransferase (C18:1), encoded by WP_026805063.1.
- 1-octadec-11-enoyl-sn-glycerol 3-phosphate + Cis-octadec-11-enoyl-[acyl-carrier protein] (n-C18:1) => Acyl carrier protein + 1,2-dioctadec-11-enoyl-sn-glycerol 3-phosphate in the cytosol. 1-octadec-7-enoyl-sn-glycerol 3-phosphate O-acyltransferase (n-C18:1) (EC 2.3.1.51), encoded by WP_026805256.1.
- CTP + H+ + 1,2-dioctadec-11-enoyl-sn-glycerol 3-phosphate => CDP-1,2-dioctadec-11-enoylglycerol + Diphosphate in the cytosol. CDP-diacylglycerol synthetase (n-C18:1) (EC 2.7.7.41), encoded by WP_026805060.1.
- CDP-1,2-dioctadec-11-enoylglycerol + L-Serine => CMP + H+ + Phosphatidylserine (dioctadec-11-enoyl, n-C18:1) in the cytosol. Phosphatidylserine syntase (n-C18:1) (EC 2.7.8.8), encoded by WP_026805573.1.
- H+ + Phosphatidylserine (dioctadec-11-enoyl, n-C18:1) => CO2 + Phosphatidylethanolamine (dioctadec-11-enoyl, n-C18:1) in the cytosol. Phosphatidylserine decarboxylase (n-C18:1) (EC 4.1.1.65), no gene assigned.
- 1,2-Diacyl-sn-glycerol (dihexadecanoyl, n-C16:0) + ATP => ADP + H+ + 1,2-dihexadecanoyl-sn-glycerol 3-phosphate in the cytosol. Diacylglycerol kinase (n-C16:0) (EC 2.7.1.107), encoded by WP_026806386.1.
- 1,2-Diacyl-sn-glycerol (dioctadec-11-enoyl, n-C18:1) + ATP => ADP + H+ + 1,2-dioctadec-11-enoyl-sn-glycerol 3-phosphate in the cytosol. Diacylglycerol kinase (n-C18:1), encoded by WP_026806386.1.
- 2-tetradec-7-enoyl-sn-glycerol 3-phosphate + H2O => Glycerol 3-phosphate + 2 H+ + Tetradecenoate (n-C14:1) in the cytosol. Lysophospholipase L2 (2-acylglycerophosphotidate, n-C14:1) (EC 3.1.1.5), no gene assigned.
- Dodecanoyl-ACP (n-C12:0ACP) + Glycerol 3-phosphate => 1-dodecanoyl-sn-glycerol 3-phosphate + Acyl carrier protein in the cytosol. Glycerol-3-phosphate acyltransferase (C12:0) (EC 2.3.1.15), encoded by WP_026805107.1.
- Glycerol 3-phosphate + Myristoyl-ACP (n-C14:0ACP) => 1-tetradecanoyl-sn-glycerol 3-phosphate + Acyl carrier protein in the cytosol. Glycerol-3-phosphate acyltransferase (C14:0) (EC 2.3.1.15), encoded by WP_026805107.1.
- Glycerol 3-phosphate + Palmitoyl-ACP (n-C16:0ACP) => 1-hexadecanoyl-sn-glycerol 3-phosphate + Acyl carrier protein in the cytosol. Glycerol-3-phosphate acyltransferase (C16:0) (EC 2.3.1.15), encoded by WP_026805107.1.
- Glycerol 3-phosphate + Cis-hexadec-9-enoyl-[acyl-carrier protein] (n-C16:1) => 1-hexadec-9-enoyl-sn-glycerol 3-phosphate + Acyl carrier protein in the cytosol. Glycerol-3-phosphate acyltransferase (C16:1) (EC 2.3.1.15), encoded by WP_026805107.1.
- Glycerol 3-phosphate + Octadecanoyl-ACP (n-C18:0ACP) => 1-octadecanoyl-sn-glycerol 3-phosphate + Acyl carrier protein in the cytosol. Glycerol-3-phosphate acyltransferase (C18:0) (EC 2.3.1.15), encoded by WP_026805107.1.
- Glycerol 3-phosphate + Cis-octadec-11-enoyl-[acyl-carrier protein] (n-C18:1) => 1-octadec-11-enoyl-sn-glycerol 3-phosphate + Acyl carrier protein in the cytosol. Glycerol-3-phosphate acyltransferase (C18:1) (EC 2.3.1.15), encoded by WP_026805107.1.
- Glycerol 3-phosphate + Nicotinamide adenine dinucleotide <=> Dihydroxyacetone phosphate + H+ + Nicotinamide adenine dinucleotide - reduced in the cytosol. Glycerol-3-phosphate dehydrogenase (NAD) (EC 1.1.1.94), encoded by WP_026804855.1.
- 2-Acyl-sn-glycero-3-phosphoethanolamine (n-C14:1) + ATP + Tetradecenoate (n-C14:1) => AMP + Phosphatidylethanolamine (ditetradec-7-enoyl, n-C14:1) + Diphosphate in the cytosol. 2-acyl-glycerophospho-ethanolamine acyltransferase (n-C14:1), encoded by WP_026805013.1.
- 2-Acyl-sn-glycero-3-phosphoglycerol (n-C14:1) + ATP + Tetradecenoate (n-C14:1) => AMP + Phosphatidylglycerol (ditetradec-7-enoyl, n-C14:1) + Diphosphate in the cytosol. 2-acyl-glycerophospho-glycerol acyltransferase (n-C14:1), encoded by WP_026805013.1.
- 2-Acyl-sn-glycero-3-phosphoglycerol (n-C12:0) + H2O => Dodecanoate (n-C12:0) + Glycerophosphoglycerol + H+ in the cytosol. Lysophospholipase L2 (2-acylglycerophosphoglycerol, n-C12:0), no gene assigned.
- 2-Acyl-sn-glycero-3-phosphoethanolamine (n-C12:0) + ATP + Dodecanoate (n-C12:0) => AMP + Phosphatidylethanolamine (didodecanoyl, n-C12:0) + Diphosphate in the cytosol. 2-acyl-glycerophospho-ethanolamine acyltransferase (n-C12:0), encoded by WP_026805013.1.
- 2-Acyl-sn-glycero-3-phosphoglycerol (n-C12:0) + ATP + Dodecanoate (n-C12:0) => AMP + Phosphatidylglycerol (didodecanoyl, n-C12:0) + Diphosphate in the cytosol. 2-acyl-glycerophospho-glycerol acyltransferase (n-C12:0), encoded by WP_026805013.1.
- Glycerophosphoglycerol + H2O => Glycerol + Glycerol 3-phosphate + H+ in the cytosol. Glycerophosphodiester phosphodiesterase (Glycerophosphoglycerol) (EC 3.1.4.46), no gene assigned.
- 2-Acyl-sn-glycero-3-phosphoglycerol (n-C18:0) + H2O => Glycerophosphoglycerol + H+ + Octadecanoate (n-C18:0) in the cytosol. Lysophospholipase L2 (2-acylglycerophosphoglycerol, n-C18:0), no gene assigned.
- H2O + Phosphatidylglycerophosphate (didodecanoyl, n-C12:0) => Phosphatidylglycerol (didodecanoyl, n-C12:0) + Phosphate in the periplasm. Phosphatidylglycerol phosphate phosphatase (periplasm, n-C14:0) (EC 3.1.3.27), no gene assigned.
- H2O + Phosphatidylglycerol (didodecanoyl, n-C12:0) => 2-Acyl-sn-glycero-3-phosphoglycerol (n-C12:0) + Dodecanoate (n-C12:0) + H+ in the periplasm. Phospholipase A1 (phosphatidylglycerol, n-C12:0) (periplasm), encoded by WP_026805449.1.
- H2O + Phosphatidylglycerophosphate (ditetradecanoyl, n-C14:0) => Phosphatidylglycerol (ditetradecanoyl, n-C14:0) + Phosphate in the periplasm. Phosphatidylglycerol phosphate phosphatase (periplasm, n-C14:0), no gene assigned.
- H2O + Phosphatidylglycerol (ditetradecanoyl, n-C14:0) => 2-Acyl-sn-glycero-3-phosphoglycerol (n-C14:0) + H+ + Tetradecanoate (n-C14:0) in the periplasm. Phospholipase A1 (phosphatidylglycerol, n-C14:0) (periplasm), encoded by WP_026805449.1.
- H2O + Phosphatidylglycerol (ditetradecanoyl, n-C14:0) => 1-Acyl-sn-glycero-3-phosphoglycerol (n-C14:0) + H+ + Tetradecanoate (n-C14:0) in the periplasm. Phospholipase A2 (phosphatidylglycerol, n-C14:0) (periplasm), encoded by WP_026805449.1.
- 1-Acyl-sn-glycero-3-phosphoglycerol (n-C14:0) + H2O => Glycerophosphoglycerol + H+ + Tetradecanoate (n-C14:0) in the periplasm. Lysophospholipase L1 (2-acylglycerophosphoglycerol, n-C14:0) (periplasm), no gene assigned.
- H2O + Phosphatidylglycerophosphate (dihexadec-9-enoyl, n-C16:1) => Phosphatidylglycerol (dihexadec-9-enoyl, n-C16:1) + Phosphate in the periplasm. Phosphatidylglycerol phosphate phosphatase (periplasm, n-C16:1) (EC 3.1.3.27), no gene assigned.
- H2O + Phosphatidylglycerol (dihexadec-9-enoyl, n-C16:1) => 2-Acyl-sn-glycero-3-phosphoglycerol (n-C16:1) + H+ + Hexadecenoate (n-C16:1) in the periplasm. Phospholipase A1 (phosphatidylglycerol, n-C16:1) (periplasm), encoded by WP_026805449.1.
- H2O + Phosphatidylglycerol (dihexadec-9-enoyl, n-C16:1) => 1-Acyl-sn-glycero-3-phosphoglycerol (n-C16:1) + H+ + Hexadecenoate (n-C16:1) in the periplasm. Phospholipase A2 (phosphatidylglycerol, n-C16:1) (periplasm), encoded by WP_026805449.1.
- 1-Acyl-sn-glycero-3-phosphoglycerol (n-C16:1) + H2O => Glycerophosphoglycerol + H+ + Hexadecenoate (n-C16:1) in the periplasm. Lysophospholipase L1 (2-acylglycerophosphoglycerol, n-C16:1) (periplasm), no gene assigned.
- H2O + Phosphatidylglycerophosphate (dioctadecanoyl, n-C18:0) => Phosphatidylglycerol (dioctadecanoyl, n-C18:0) + Phosphate in the periplasm. Phosphatidylglycerol phosphate phosphatase (periplasm, n-C18:0) (EC 3.1.3.27), no gene assigned.
- H2O + Phosphatidylglycerol (dioctadecanoyl, n-C18:0) => 2-Acyl-sn-glycero-3-phosphoglycerol (n-C18:0) + H+ + Octadecanoate (n-C18:0) in the periplasm. Phospholipase A1 (phosphatidylglycerol, n-C18:0) (periplasm), encoded by WP_026805449.1.
- H2O + 1,2-ditetradec-7-enoyl-sn-glycerol 3-phosphate => 2-tetradec-7-enoyl-sn-glycerol 3-phosphate + Tetradecenoate (n-C14:1) in the periplasm. Phospholipase A1 (phosphatidate, n-C14:1) (periplasm) (EC 3.1.1.32), encoded by WP_026805449.1.
- H2O + Phosphatidylethanolamine (didodecanoyl, n-C12:0) => 2-Acyl-sn-glycero-3-phosphoethanolamine (n-C12:0) + Dodecanoate (n-C12:0) + H+ in the periplasm. Phospholipase A1 (phosphatidylethanolamine, n-C12:0) (periplasm), encoded by WP_026805449.1.
- H2O + Phosphatidylethanolamine (ditetradecanoyl, n-C14:0) => 2-Acyl-sn-glycero-3-phosphoethanolamine (n-C14:0) + H+ + Tetradecanoate (n-C14:0) in the periplasm. Phospholipase A1 (phosphatidylethanolamine, n-C14:0) (periplasm), encoded by WP_026805449.1.
- H2O + Phosphatidylethanolamine (ditetradec-7-enoyl, n-C14:1) => 2-Acyl-sn-glycero-3-phosphoethanolamine (n-C14:1) + H+ + Tetradecenoate (n-C14:1) in the periplasm. Phospholipase A1 (phosphatidylethanolamine, n-C14:1) (periplasm), encoded by WP_026805449.1.
- H2O + Phosphatidylethanolamine (dihexadecanoyl, n-C16:0) => 2-Acyl-sn-glycero-3-phosphoethanolamine (n-C16:0) + H+ + Hexadecanoate (n-C16:0) in the periplasm. Phospholipase A1 (phosphatidylethanolamine, n-C16:0) (periplasm) (EC 3.1.1.32), encoded by WP_026805449.1.
- H2O + Phosphatidylethanolamine (dihexadec-9enoyl, n-C16:1) => 2-Acyl-sn-glycero-3-phosphoethanolamine (n-C16:1) + H+ + Hexadecenoate (n-C16:1) in the periplasm. Phospholipase A1 (phosphatidylethanolamine, n-C16:1) (periplasm), encoded by WP_026805449.1.
- H2O + Phosphatidylethanolamine (dioctadecanoyl, n-C18:0) => 2-Acyl-sn-glycero-3-phosphoethanolamine (n-C18:0) + H+ + Octadecanoate (n-C18:0) in the periplasm. Phospholipase A1 (phosphatidylethanolamine, n-C18:0) (periplasm) (EC 3.1.1.32), encoded by WP_026805449.1.
- H2O + Phosphatidylethanolamine (dioctadec-11-enoyl, n-C18:1) => 2-Acyl-sn-glycero-3-phosphoethanolamine (n-C18:1) + H+ + Octadecenoate (n-C18:1) in the periplasm. Phospholipase A1 (phosphatidylethanolamine, n-C18:1) (periplasm), encoded by WP_026805449.1.
- H2O + Phosphatidylglycerol (ditetradec-7-enoyl, n-C14:1) => 2-Acyl-sn-glycero-3-phosphoglycerol (n-C14:1) + H+ + Tetradecenoate (n-C14:1) in the periplasm. Phospholipase A1 (phosphatidylglycerol, n-C14:1) (periplasm), encoded by WP_026805449.1.
- H2O + Phosphatidylglycerol (dihexadecanoyl, n-C16:0) => 2-Acyl-sn-glycero-3-phosphoglycerol (n-C16:0) + H+ + Hexadecanoate (n-C16:0) in the periplasm. Phospholipase A1 (phosphatidylglycerol, n-C16:0) (periplasm), encoded by WP_026805449.1.
- H2O + Phosphatidylglycerol (dioctadec-11-enoyl, n-C18:1) => 2-Acyl-sn-glycero-3-phosphoglycerol (n-C18:1) + H+ + Octadecenoate (n-C18:1) in the periplasm. Phospholipase A1 (phosphatidylglycerol, n-C18:1) (periplasm), encoded by WP_026805449.1.
- H2O + 1,2-didodecanoyl-sn-glycerol 3-phosphate => 1-dodecanoyl-sn-glycerol 3-phosphate + Dodecanoate (n-C12:0) + H+ in the periplasm. Phospholipase A2 (phosphatidate, n-C12:0) (periplasm) (EC 3.1.1.4), encoded by WP_026805449.1.
- 1-dodecanoyl-sn-glycerol 3-phosphate + H2O => Dodecanoate (n-C12:0) + Glycerol 3-phosphate + H+ in the periplasm. Lysophospholipase L1 (2-acylglycerophosphotidate, n-C12:0) (periplasm) (EC 3.1.1.5), no gene assigned.
- H2O + 1,2-ditetradecanoyl-sn-glycerol 3-phosphate => 1-tetradecanoyl-sn-glycerol 3-phosphate + H+ + Tetradecanoate (n-C14:0) in the periplasm. Phospholipase A2 (phosphatidate, n-C14:0) (periplasm) (EC 3.1.1.4), encoded by WP_026805449.1.
- 1-tetradecanoyl-sn-glycerol 3-phosphate + H2O => Glycerol 3-phosphate + H+ + Tetradecanoate (n-C14:0) in the periplasm. Lysophospholipase L1 (2-acylglycerophosphotidate, n-C14:0) (periplasm) (EC 3.1.1.5), no gene assigned.
- H2O + 1,2-dihexadecanoyl-sn-glycerol 3-phosphate => 1-hexadecanoyl-sn-glycerol 3-phosphate + H+ + Hexadecanoate (n-C16:0) in the periplasm. Phospholipase A2 (phosphatidate, n-C16:0) (periplasm) (EC 3.1.1.4), encoded by WP_026805449.1.
- 1-hexadecanoyl-sn-glycerol 3-phosphate + H2O => Glycerol 3-phosphate + H+ + Hexadecanoate (n-C16:0) in the periplasm. Lysophospholipase L1 (2-acylglycerophosphotidate, n-C16:0) (periplasm) (EC 3.1.1.5), no gene assigned.
- H2O + 1,2-dihexadec-9-enoyl-sn-glycerol 3-phosphate => 1-hexadec-9-enoyl-sn-glycerol 3-phosphate + H+ + Hexadecenoate (n-C16:1) in the periplasm. Phospholipase A2 (phosphatidate, n-C16:1) (periplasm), encoded by WP_026805449.1.
- 1-hexadec-9-enoyl-sn-glycerol 3-phosphate + H2O => Glycerol 3-phosphate + H+ + Hexadecenoate (n-C16:1) in the periplasm. Lysophospholipase L1 (2-acylglycerophosphotidate, n-C16:1) (periplasm), no gene assigned.
- H2O + 1,2-dioctadecanoyl-sn-glycerol 3-phosphate => 1-octadecanoyl-sn-glycerol 3-phosphate + H+ + Octadecanoate (n-C18:0) in the periplasm. Phospholipase A2 (phosphatidate, n-C18:0) (periplasm) (EC 3.1.1.4), encoded by WP_026805449.1.
- 1-octadecanoyl-sn-glycerol 3-phosphate + H2O => Glycerol 3-phosphate + H+ + Octadecanoate (n-C18:0) in the periplasm. Lysophospholipase L1 (2-acylglycerophosphotidate, n-C18:0) (periplasm) (EC 3.1.1.5), no gene assigned.
- H2O + 1,2-dioctadec-11-enoyl-sn-glycerol 3-phosphate => 1-octadec-11-enoyl-sn-glycerol 3-phosphate + H+ + Octadecenoate (n-C18:1) in the periplasm. Phospholipase A2 (phosphatidate, n-C18:1) (periplasm), encoded by WP_026805449.1.
- 1-octadec-11-enoyl-sn-glycerol 3-phosphate + H2O => Glycerol 3-phosphate + H+ + Octadecenoate (n-C18:1) in the periplasm. Lysophospholipase L1 (2-acylglycerophosphotidate, n-C18:1) (periplasm), no gene assigned.

Subsystem: Glycerophospholipid metabolism